SRR9205538.asm1 (Gibbons-Lab/2021_microbiome_course_data): Cofactor and Prosthetic Group Biosynthesis
Organism: an organism or community that the file does not name
91 reactions and 77 genes.
The model file names no subsystems; reactions are grouped by the subsystem or pathway that their identifiers have in BiGG, VMH, KEGG or MetaCyc, so a group may be only a fragment of its pathway.

1. 4-aminobenzoate synthase (ADCL), EC 4.1.3.38
   4-amino-4-deoxychorismate -> 4-Aminobenzoate + H+ + Pyruvate  (cytosol)
   Genes: k141_43_6 or k141_60_87
   Rhea 16201, 16202; KEGG R05553; MetaNetX MNXR95436

2. Dihydropteroate synthase (DHPS2), EC 2.5.1.15
   4-Aminobenzoate + 6-hydroxymethyl-dihydropterin pyrophosphate -> Dihydropteroate + Diphosphate  (cytosol)
   Genes: k141_27_204
   Rhea 19949, 19950; KEGG R03067; MetaNetX MNXR140085

3. Dihydrofolate synthase (DHFS), EC 6.3.2.12, 6.3.2.17
   ATP + Dihydropteroate + L-Glutamate -> ADP + 7,8-Dihydrofolate + H+ + Phosphate  (cytosol)
   Genes: k141_57_47
   Rhea 23584, 23585; KEGG R02237; MetaNetX MNXR140043

4. Dihydrofolate reductase (DHFR), EC 1.5.1.3
   7,8-Dihydrofolate + H+ + Nicotinamide adenine dinucleotide phosphate - reduced <-> Nicotinamide adenine dinucleotide phosphate + 5,6,7,8-Tetrahydrofolate  (cytosol)
   Genes: k141_27_204 or k141_35_133 or k141_35_134 or k141_61_57
   Rhea 15009, 15010; KEGG R00939; MetaNetX MNXR97401

5. 1-deoxy-D-xylulose 5-phosphate synthase (DXPS), EC 2.2.1.7
   Glyceraldehyde 3-phosphate + H+ + Pyruvate -> CO2 + 1-deoxy-D-xylulose 5-phosphate  (cytosol)
   Genes: k141_57_159
   Rhea 12605, 12606; KEGG R05636; MetaNetX MNXR97831

6. 1-deoxy-D-xylulose reductoisomerase (DXPRIi), EC 1.1.1.267
   1-deoxy-D-xylulose 5-phosphate + H+ + Nicotinamide adenine dinucleotide phosphate - reduced -> 2-C-methyl-D-erythritol 4-phosphate + Nicotinamide adenine dinucleotide phosphate  (cytosol)
   Genes: k141_27_190
   Rhea 13717, 13718; KEGG R05688; MetaNetX MNXR97830

7. 2-C-methyl-D-erythritol 4-phosphate cytidylyltransferase (MEPCT), EC 2.7.7.60
   2-C-methyl-D-erythritol 4-phosphate + CTP + H+ -> 4-(cytidine 5'-diphospho)-2-C-methyl-D-erythritol + Diphosphate  (cytosol)
   Genes: k141_49_124
   Rhea 13429, 13430; KEGG R05633; MetaNetX MNXR96807

8. 4-(cytidine 5'-diphospho)-2-C-methyl-D-erythritol kinase (CDPMEK), EC 2.7.1.148
   4-(cytidine 5'-diphospho)-2-C-methyl-D-erythritol + ATP -> 2-phospho-4-(cytidine 5'-diphospho)-2-C-methyl-D-erythritol + ADP + H+  (cytosol)
   Genes: k141_49_107
   Rhea 18437, 18438; KEGG R05634; MetaNetX MNXR96558

9. 2-C-methyl-D-erythritol 2,4-cyclodiphosphate synthase (MECDPS), EC 4.6.1.12
   2-phospho-4-(cytidine 5'-diphospho)-2-C-methyl-D-erythritol -> 2-C-methyl-D-erythritol 2,4-cyclodiphosphate + CMP  (cytosol)
   Genes: k141_63_233
   Rhea 23864, 23865; KEGG R05637; MetaNetX MNXR101424

10. 2C-methyl-D-erythritol 2,4 cyclodiphosphate dehydratase (MECDPDH2)
   2-C-methyl-D-erythritol 2,4-cyclodiphosphate + Nicotinamide adenine dinucleotide - reduced -> 1-hydroxy-2-methyl-2-(E)-butenyl 4-diphosphate + H2O + Nicotinamide adenine dinucleotide  (cytosol)
   Genes: k141_57_126
   MetaNetX MNXR101448

11. 1-hydroxy-2-methyl-2-(E)-butenyl 4-diphosphate reductase (dmpp) (DMPPS), EC 1.17.1.2
   1-hydroxy-2-methyl-2-(E)-butenyl 4-diphosphate + H+ + Nicotinamide adenine dinucleotide - reduced -> Dimethylallyl diphosphate + H2O + Nicotinamide adenine dinucleotide  (cytosol)
   Genes: k141_57_346 or k141_57_42
   MetaNetX MNXR97524

12. Dimethylallyltranstransferase (DMATT), EC 2.5.1.1
   Dimethylallyl diphosphate + Isopentenyl diphosphate -> Geranyl diphosphate + Diphosphate  (cytosol)
   Genes: k141_57_117 or k141_60_297
   Rhea 22408, 22409; KEGG R01658; MetaNetX MNXR97512

13. Geranyltranstransferase (GRTT), EC 2.5.1.10
   Geranyl diphosphate + Isopentenyl diphosphate -> Farnesyl diphosphate + Diphosphate  (cytosol)
   Genes: k141_16_15 or k141_57_117 or k141_60_297
   Rhea 19361, 19362; KEGG R02003; MetaNetX MNXR99634

14. Octaprenyl pyrophosphate synthase (OCTDPS), EC 2.5.1.90
   Farnesyl diphosphate + 5 Isopentenyl diphosphate -> All-trans-Octaprenyl diphosphate + 5 Diphosphate  (cytosol)
   Genes: k141_60_297
   Rhea 27798, 27799; KEGG R09248; MetaNetX MNXR102153

15. 1,4-dihydroxy-2-naphthoate octaprenyltransferase (DHNAOT4), EC 2.5.1.74
   1,4-Dihydroxy-2-naphthoate + H+ + All-trans-Octaprenyl diphosphate -> 2-Demethylmenaquinol 8 + CO2 + Diphosphate  (cytosol)
   Genes: k141_60_307 and k141_63_71
   Rhea 30099, 30100; MetaNetX MNXR97408

16. S-adenosylmethione:2-demthylmenaquinole methyltransferase (menaquinone 8) (AMMQLT8), EC 2.1.1.163
   2-Demethylmenaquinol 8 + S-Adenosyl-L-methionine -> S-Adenosyl-L-homocysteine + H+ + Menaquinol 8  (cytosol)
   Genes: k141_60_404
   Rhea 30063, 30064; MetaNetX MNXR95819

17. Hydroxybenzoate octaprenyltransferase (HBZOPT), EC 2.5.1.39
   4-Hydroxybenzoate + All-trans-Octaprenyl diphosphate -> 3-Octaprenyl-4-hydroxybenzoate + Diphosphate  (cytosol)
   Genes: k141_63_71
   Rhea 27782, 27783; KEGG R05615; MetaNetX MNXR100566

18. Octaprenyl-hydroxybenzoate decarboxylase (OPHBDC), EC 4.1.1.98
   3-Octaprenyl-4-hydroxybenzoate + H+ -> 2-Octaprenylphenol + CO2  (cytosol)
   Genes: k141_49_165 or k141_60_307
   Rhea 27778, 27779; KEGG R04986; MetaNetX MNXR102201

19. 2-Octaprenylphenol hydroxylase (OPHHX)
   2-Octaprenylphenol + 0.5 O2 -> 2-Octaprenyl-6-hydroxyphenol  (cytosol)
   MetaNetX MNXR102203

20. Undecaprenyl diphosphate synthase (UDCPDPS), EC 2.5.1.31
   Farnesyl diphosphate + 8 Isopentenyl diphosphate + H+ -> 8 Diphosphate + Undecaprenyl diphosphate  (cytosol)
   Genes: k141_16_15 or (k141_16_15 and k141_60_297)
   MetaNetX MNXR105043

21. 1-hydroxy-2-methyl-2-(E)-butenyl 4-diphosphate reductase (ipdp) (IPDPS), EC 1.17.1.2
   1-hydroxy-2-methyl-2-(E)-butenyl 4-diphosphate + H+ + Nicotinamide adenine dinucleotide - reduced -> H2O + Isopentenyl diphosphate + Nicotinamide adenine dinucleotide  (cytosol)
   Genes: k141_57_346 or k141_57_42
   MetaNetX MNXR100874

22. Pyridoxine 5'-phosphate synthase (PDX5PS)
   1-deoxy-D-xylulose 5-phosphate + Nicotinamide adenine dinucleotide + O-Phospho-4-hydroxy-L-threonine -> CO2 + 2 H2O + H+ + Nicotinamide adenine dinucleotide - reduced + Pyridoxine 5'-phosphate + Phosphate  (cytosol)
   Genes: k141_16_17 or k141_57_333
   MetaNetX MNXR102439

23. Pyridoxine 5'-phosphate oxidase (anaerboic (PDX5PO2)
   Nicotinamide adenine dinucleotide + Pyridoxine 5'-phosphate -> H+ + Nicotinamide adenine dinucleotide - reduced + Pyridoxal 5'-phosphate  (cytosol)
   MetaNetX MNXR102437

24. D-alanine transaminase (ALATA_D2)
   D-Alanine + Pyridoxal 5'-phosphate -> Pyridoxamine 5'-phosphate + Pyruvate  (cytosol)
   Genes: k141_61_58
   Rhea 28562, 28563; KEGG R01147; MetaNetX MNXR95697

25. Alanine transaminase (ALATA_L2)
   L-Alanine + Pyridoxal 5'-phosphate -> Pyridoxamine 5'-phosphate + Pyruvate  (cytosol)
   Genes: k141_61_58
   Rhea 30023, 30024; MetaNetX MNXR95699

26. Thiazole phosphate synthesis (THZPSN)
   ATP + L-Cysteine + 1-deoxy-D-xylulose 5-phosphate + L-Tyrosine -> 4-Hydroxy-benzyl alcohol + 4-Methyl-5-(2-phosphoethyl)-thiazole + L-Alanine + AMP + CO2 + H2O + H+ + Diphosphate  (cytosol)
   MetaNetX MNXR104858

27. Thiamine-phosphate diphosphorylase (TMPPP), EC 2.5.1.3
   2-Methyl-4-amino-5-hydroxymethylpyrimidine diphosphate + 4-Methyl-5-(2-phosphoethyl)-thiazole + H+ -> Diphosphate + Thiamin monophosphate  (cytosol)
   Rhea 22328, 22329; KEGG R03223; MetaNetX MNXR104908

28. Thiamine-phosphate kinase (TMPK), EC 2.7.4.16
   ATP + Thiamin monophosphate -> ADP + Thiamine diphosphate  (cytosol)
   Genes: k141_12_55 or k141_52_7 or k141_57_353
   Rhea 15913, 15914; KEGG R00617; MetaNetX MNXR104907

29. Thiamin pyrophosphatase (TDP), EC 3.6.1.-, 3.6.1.15
   H2O + Thiamine diphosphate -> H+ + Phosphate + Thiamin monophosphate  (cytosol)
   Genes: k141_60_102
   Rhea 27998, 27999; KEGG R00615; MetaNetX MNXR104756

30. S-adenosylmethione:2-demethylmenaquinone methyltransferase (AMMQT8_2)
   2-Demethylmenaquinone 8 + S-Adenosyl-L-methionine -> S-Adenosyl-L-homocysteine + H+ + Menaquinone 8  (cytosol)
   Genes: k141_60_404
   MetaNetX MNXR95823

31. L-aspartate oxidase (ASPO4)
   L-Aspartate + Menaquinone 8 -> H+ + Iminoaspartate + Menaquinol 8  (cytosol)
   Genes: k141_57_376
   Rhea 29191, 29192; MetaNetX MNXR96092

32. Quinolinate synthase (QULNS), EC 2.5.1.72
   Dihydroxyacetone phosphate + Iminoaspartate -> 2 H2O + Phosphate + Quinolinate  (cytosol)
   Genes: k141_60_90
   Rhea 25888, 25889; KEGG R04292; MetaNetX MNXR103400

33. Nicotinate-nucleotide diphosphorylase (carboxylating) (NNDPR), EC 2.4.2.19
   2 H+ + 5-Phospho-alpha-D-ribose 1-diphosphate + Quinolinate -> CO2 + Nicotinate D-ribonucleotide + Diphosphate  (cytosol)
   Genes: k141_35_9
   Rhea 12733, 12734; KEGG R03348; MetaNetX MNXR101980

34. Aspartate 1-decarboxylase (ASP1DC), EC 4.1.1.11, 4.1.1.15
   L-Aspartate + H+ -> Beta-Alanine + CO2  (cytosol)
   Genes: k141_27_114 or k141_49_132
   Rhea 19497, 19498; KEGG R00489; MetaNetX MNXR96077

35. Pantothenate synthase (PANTS), EC 6.3.2.1
   Beta-Alanine + ATP + (R)-Pantoate -> AMP + H+ + (R)-Pantothenate + Diphosphate  (cytosol)
   Genes: k141_49_131
   Rhea 10912, 10913; KEGG R02473; MetaNetX MNXR102345

36. Pantothenate kinase (PNTK), EC 2.7.1.33
   ATP + (R)-Pantothenate -> D-4'-Phosphopantothenate + ADP + H+  (cytosol)
   Genes: k141_49_178
   Rhea 16373, 16374; KEGG R03018; MetaNetX MNXR103050

37. Phosphopantothenate-cysteine ligase (PPNCL2), EC 6.3.2.5
   D-4'-Phosphopantothenate + CTP + L-Cysteine -> N-((R)-4-Phosphopantothenoyl)-L-cysteine + CMP + H+ + Diphosphate  (cytosol)
   Genes: k141_57_394
   Rhea 19397, 19398; KEGG R04231; MetaNetX MNXR103119

38. Phosphopantothenoylcysteine decarboxylase (PPCDC), EC 4.1.1.36
   N-((R)-4-Phosphopantothenoyl)-L-cysteine + H+ -> CO2 + Pantetheine 4'-phosphate  (cytosol)
   Genes: k141_57_394
   Rhea 16793, 16794; KEGG R03269; MetaNetX MNXR103098

39. Pantetheine-phosphate adenylyltransferase (PTPATi), EC 2.7.7.3
   ATP + H+ + Pantetheine 4'-phosphate -> Dephospho-CoA + Diphosphate  (cytosol)
   Genes: k141_32_55
   Rhea 19801, 19802; KEGG R03035; MetaNetX MNXR95892

40. Dephospho-CoA kinase (DPCOAK), EC 2.7.1.24
   ATP + Dephospho-CoA -> ADP + Coenzyme A + H+  (cytosol)
   Genes: k141_27_205
   Rhea 18245, 18246; KEGG R00130; MetaNetX MNXR97762

41. L-aspartate oxidase (ASPO3)
   L-Aspartate + Ubiquinone-8 -> H+ + Iminoaspartate + Ubiquinol-8  (cytosol)
   Genes: k141_57_376
   Rhea 28683, 28684; MetaNetX MNXR96091

42. L-aspartate oxidase (ASPO5), EC 1.5.99
   L-Aspartate + Fumarate -> H+ + Iminoaspartate + Succinate  (cytosol)
   Genes: k141_57_376
   Rhea 30043, 30044; MetaNetX MNXR96093

43. L-aspartate oxidase (ASPO6), EC 1.4.3.16
   L-Aspartate + O2 -> Hydrogen peroxide + H+ + Iminoaspartate  (cytosol)
   Genes: k141_57_376
   Rhea 25876, 25877; KEGG R00481; MetaNetX MNXR96094

44. Chorismate pyruvate lyase (CHRPL), EC 4.1.3.40
   Chorismate -> 4-Hydroxybenzoate + Pyruvate  (cytosol)
   Rhea 16505, 16506; KEGG R01302; MetaNetX MNXR96711

45. 3,4-Dihydroxy-2-butanone-4-phosphate synthase (DB4PS), EC 4.1.99.12
   D-Ribulose 5-phosphate -> 3,4-dihydroxy-2-butanone 4-phosphate + Formate  (cytosol)
   Genes: k141_63_144
   KEGG R07281; MetaNetX MNXR97178

46. Riboflavin synthase (RBFSa), EC 2.5.1.78, 2.5.1.9
   4-(1-D-Ribitylamino)-5-aminouracil + 3,4-dihydroxy-2-butanone 4-phosphate -> 6,7-Dimethyl-8-(1-D-ribityl)lumazine + 2 H2O + Phosphate  (cytosol)
   Genes: k141_49_92 or k141_57_307 or (k141_49_92 and k141_57_307)
   KEGG R04457; MetaNetX MNXR97501

47. Riboflavin synthase (RBFSb), EC 2.5.1.9
   2 6,7-Dimethyl-8-(1-D-ribityl)lumazine -> 4-(1-D-Ribitylamino)-5-aminouracil + Riboflavin C17H20N4O6  (cytosol)
   Genes: k141_49_92 or k141_57_307 or (k141_49_92 and k141_57_307)
   Rhea 20772, 20773; KEGG R00066; MetaNetX MNXR103430

48. Riboflavin kinase (RBFK), EC 2.7.1.26
   ATP + Riboflavin C17H20N4O6 -> ADP + FMN C17H19N4O9P + H+  (cytosol)
   Genes: k141_49_135 or k141_63_28
   Rhea 14357, 14358; KEGG R00549; MetaNetX MNXR103429

49. FMN adenylyltransferase (FMNAT), EC 2.7.7.2
   ATP + FMN C17H19N4O9P + H+ -> Flavin adenine dinucleotide oxidized + Diphosphate  (cytosol)
   Genes: k141_49_135 or k141_63_28
   Rhea 17237, 17238; KEGG R00161; MetaNetX MNXR95501

50. FMN reductase (FMNRx), EC 1.5.1.-, 1.5.1.36, 1.5.1.39, 1.5.1.41, 1.5.1.42
   FMN C17H19N4O9P + H+ + Nicotinamide adenine dinucleotide - reduced -> Reduced FMN + Nicotinamide adenine dinucleotide  (cytosol)
   Genes: k141_60_409
   Rhea 21620, 21621; KEGG R05705; MetaNetX MNXR99607

51. FMN reductase (FMNRx2), EC 1.5.1.-, 1.5.1.38, 1.5.1.39
   FMN C17H19N4O9P + H+ + Nicotinamide adenine dinucleotide phosphate - reduced -> Reduced FMN + Nicotinamide adenine dinucleotide phosphate  (cytosol)
   Genes: k141_60_409 or k141_63_111
   Rhea 21624, 21625; KEGG R05706; MetaNetX MNXR99597

52. Erythrose 4-phosphate dehydrogenase (E4PD), EC 1.2.1.72
   D-Erythrose 4-phosphate + H2O + Nicotinamide adenine dinucleotide <-> 4-Phospho-D-erythronate + 2 H+ + Nicotinamide adenine dinucleotide - reduced  (cytosol)
   Genes: k141_10_29
   Rhea 12056, 12057; KEGG R01825; MetaNetX MNXR97842

53. Erythronate 4-phosphate (4per) dehydrogenase (PERD), EC 1.1.1.290
   4-Phospho-D-erythronate + Nicotinamide adenine dinucleotide <-> H+ + Nicotinamide adenine dinucleotide - reduced + 2-Oxo-3-hydroxy-4-phosphobutanoate  (cytosol)
   Genes: k141_35_182 or k141_63_116
   Rhea 18829, 18830; KEGG R04210; MetaNetX MNXR102495

54. O-Phospho-4-hydroxy-L-threonine:2-oxoglutarate aminotransferase (OHPBAT), EC 2.6.1.52
   L-Glutamate + 2-Oxo-3-hydroxy-4-phosphobutanoate <-> 2-Oxoglutarate + O-Phospho-4-hydroxy-L-threonine  (cytosol)
   Genes: k141_63_159
   Rhea 16573, 16574; KEGG R05085; MetaNetX MNXR102169

55. 2-succinyl-5-enolpyruvyl-6-hydroxy-3-cyclohexene-1-carboxylate synthase (SEPHCHCS), EC 2.2.1.9
   2-Oxoglutarate + H+ + Isochorismate -> 2-succinyl-5-enolpyruvyl-6-hydroxy-3-cyclohexene-1-carboxylate + CO2  (cytosol)
   Rhea 25593, 25594; KEGG R08165; MetaNetX MNXR104329

56. 2-succinyl-6-hydroxy-2,4-cyclohexadiene 1-carboxylate synthase (SHCHCS3), EC 4.2.99.20
   2-succinyl-5-enolpyruvyl-6-hydroxy-3-cyclohexene-1-carboxylate -> 2-Succinyl-6-hydroxy-2,4-cyclohexadiene-1-carboxylate + Pyruvate  (cytosol)
   Genes: k141_16_6
   Rhea 25597, 25598; KEGG R08166; MetaNetX MNXR111742

57. O-succinylbenzoate-CoA synthase (SUCBZS), EC 4.2.1.113
   2-Succinyl-6-hydroxy-2,4-cyclohexadiene-1-carboxylate -> H2O + O-Succinylbenzoate  (cytosol)
   Rhea 10196, 10197; KEGG R04031; MetaNetX MNXR108605

58. O-succinylbenzoate-CoA ligase (SUCBZL), EC 6.2.1.26
   ATP + Coenzyme A + O-Succinylbenzoate -> AMP + Diphosphate + O-Succinylbenzoyl-CoA  (cytosol)
   Genes: k141_63_73
   Rhea 17009, 17010; KEGG R04030; MetaNetX MNXR104612

59. Naphthoate synthase (NPHS), EC 4.1.3.36
   O-Succinylbenzoyl-CoA -> Coenzyme A + 1,4-Dihydroxy-2-naphthoate  (cytosol)
   Rhea 15525, 15526; KEGG R04150; MetaNetX MNXR102012

60. 4-Hydroxy-L-threonine synthase (4HTHRS), EC 4.2.3.1
   H2O + O-Phospho-4-hydroxy-L-threonine -> 4-Hydroxy-L-threonine + Phosphate  (cytosol)
   Genes: k141_47_33
   Rhea 30659, 30660; KEGG R05086; MetaNetX MNXR95024

61. GDP diphosphokinase (GDPDPK), EC 2.7.6.5
   ATP + GDP -> AMP + H+ + Guanosine 3',5'-bis(diphosphate)  (cytosol)
   Genes: k141_60_351 or k141_63_195
   Rhea 28098, 28099; MetaNetX MNXR100088

62. Guanosine-3',5'-bis(diphosphate) 3'-diphosphatase (PPGPPDP), EC 3.1.7.2
   H2O + Guanosine 3',5'-bis(diphosphate) -> GDP + Diphosphate  (cytosol)
   Genes: k141_63_195 or k141_63_63
   Rhea 14253, 14254; KEGG R00336; MetaNetX MNXR103109

63. Glutathione oxidoreductase (GTHOr), EC 1.8.1.7
   Oxidized glutathione + H+ + Nicotinamide adenine dinucleotide phosphate - reduced <-> 2 Reduced glutathione + Nicotinamide adenine dinucleotide phosphate  (cytosol)
   Genes: k141_11_1
   Rhea 11740, 11741; KEGG R00115; MetaNetX MNXR100098

64. Glutathione hydralase (periplasmic) (GTHRDHpp), EC 3.4.19.13
   Reduced glutathione + H2O -> Cys Gly + L-Glutamate  (periplasm)
   Rhea 28807, 28808; KEGG R00494; MetaNetX MNXR100136

65. GTP cyclohydrolase I (GTPCI), EC 3.5.4.16
   GTP + H2O -> 2-Amino-4-hydroxy-6-(erythro-1,2,3-trihydroxypropyl)dihydropteridine triphosphate + Formate + H+  (cytosol)
   Genes: k141_60_101
   Rhea 17473, 17474; KEGG R00424; MetaNetX MNXR100453

66. Dihydroneopterin triphosphate pyrophosphatase (DNTPPA), EC 3.6.1.67
   2-Amino-4-hydroxy-6-(erythro-1,2,3-trihydroxypropyl)dihydropteridine triphosphate + H2O -> Dihydroneopterin monophosphate + H+ + Diphosphate  (cytosol)
   Genes: k141_12_20 or k141_35_214 or k141_57_93
   Rhea 25302, 25303; KEGG R04638; MetaNetX MNXR97680

67. Dihydroneopterin monophosphate dephosphorylase (DNMPPA), EC 3.6.1.-
   Dihydroneopterin monophosphate + H2O -> Dihydroneopterin + Phosphate  (cytosol)
   Genes: k141_12_20 or k141_1_4 or k141_35_214 or k141_57_93
   Rhea 25306, 25307; KEGG R04621; MetaNetX MNXR126238

68. Dihydroneopterin aldolase reversible (DHNPA2r), EC 4.1.2.25
   Dihydroneopterin <-> 6-hydroxymethyl dihydropterin + Glycolaldehyde  (cytosol)
   Genes: k141_50_1
   Rhea 10540, 10541; KEGG R03504; MetaNetX MNXR125603

69. 6-hydroxymethyl-dihydropterin pyrophosphokinase (HPPK2), EC 2.7.6.3
   6-hydroxymethyl dihydropterin + ATP -> 6-hydroxymethyl-dihydropterin pyrophosphate + AMP + H+  (cytosol)
   Genes: k141_60_29
   Rhea 11412, 11413; KEGG R03503; MetaNetX MNXR100694

70. GTP cyclohydrolase II (25drapp) (GTPCII2), EC 3.5.4.25
   GTP + 3 H2O -> 2,5-Diamino-6-(ribosylamino)-4-(3H)-pyrimidinone 5'-phosphate + Formate + 2 H+ + Diphosphate  (cytosol)
   Genes: k141_63_144
   Rhea 23704, 23705; KEGG R00425; MetaNetX MNXR100455

71. Diaminohydroxyphosphoribosylaminopryrimidine deaminase (25drapp) (DHPPDA2), EC 3.5.4.26
   2,5-Diamino-6-(ribosylamino)-4-(3H)-pyrimidinone 5'-phosphate + H2O + H+ -> 5-Amino-6-(5'-phosphoribosylamino)uracil + Ammonium  (cytosol)
   Rhea 21868, 21869; KEGG R03459; MetaNetX MNXR97435

72. 5-amino-6-(5-phosphoribosylamino)uracil reductase (APRAUR), EC 1.1.1.193
   5-Amino-6-(5'-phosphoribosylamino)uracil + H+ + Nicotinamide adenine dinucleotide phosphate - reduced -> 5-Amino-6-(5'-phosphoribitylamino)uracil + Nicotinamide adenine dinucleotide phosphate  (cytosol)
   Genes: k141_44_35
   Rhea 17845, 17846; KEGG R03458; MetaNetX MNXR95898

73. Pyrimidine phosphatase (PMDPHT), EC 3.1.3.-, 3.1.3.104
   5-Amino-6-(5'-phosphoribitylamino)uracil + H2O -> 4-(1-D-Ribitylamino)-5-aminouracil + Phosphate  (cytosol)
   Genes: k141_49_92 and k141_57_307
   Rhea 25197, 25198; KEGG R07280; MetaNetX MNXR96145

74. GTP diphosphokinase (GTPDPK), EC 2.7.6.5
   ATP + GTP -> AMP + Guanosine 3'-diphosphate 5'-triphosphate + H+  (cytosol)
   Genes: k141_60_351 or k141_63_195
   Rhea 22088, 22089; KEGG R00429; MetaNetX MNXR100457

75. Guanosine 3'-diphosphate 5'-triphosphate 3'-diphosphatase (GDPTPDP), EC 3.1.7.2
   Guanosine 3'-diphosphate 5'-triphosphate + H2O -> GTP + Diphosphate  (cytosol)
   Genes: k141_63_195 or k141_63_63
   Rhea 33055, 33056; MetaNetX MNXR100094

76. Isochorismate synthase (ICHORS), EC 5.4.4.2
   Chorismate <-> Isochorismate  (cytosol)
   Rhea 18985, 18986; KEGG R01717; MetaNetX MNXR100784

77. L threonine kinase (LTHRK), EC 2.7.1.177
   ATP + L-Threonine -> ADP + H+ + L-Threonine O-3-phosphate  (cytosol)
   Genes: k141_63_217
   Rhea 33707, 33708; KEGG R06531; MetaNetX MNXR101251

78. 3-methyl-2-oxobutanoate hydroxymethyltransferase (MOHMT), EC 2.1.2.11
   3-Methyl-2-oxobutanoate + H2O + 5,10-Methylenetetrahydrofolate -> 2-Dehydropantoate + 5,6,7,8-Tetrahydrofolate  (cytosol)
   Genes: k141_1_17
   Rhea 11824, 11825; KEGG R01226; MetaNetX MNXR101702

79. 2-dehydropantoate 2-reductase (DPR), EC 1.1.1.169
   2-Dehydropantoate + H+ + Nicotinamide adenine dinucleotide phosphate - reduced -> Nicotinamide adenine dinucleotide phosphate + (R)-Pantoate  (cytosol)
   Genes: k141_47_28
   Rhea 16233, 16234; KEGG R02472; MetaNetX MNXR97779

80. NAD diphosphatase (NADDP), EC 3.6.1.22, 3.6.1.9
   H2O + Nicotinamide adenine dinucleotide -> AMP + 2 H+ + NMN  (cytosol)
   Genes: k141_27_160 or k141_2_3
   Rhea 11800, 11801; KEGG R00103; MetaNetX MNXR101861

81. Nicotinamide-nucleotide adenylyltransferase (NMNAT), EC 2.7.7.1, 2.7.7.18
   ATP + H+ + NMN -> Nicotinamide adenine dinucleotide + Diphosphate  (cytosol)
   Genes: k141_63_162
   Rhea 21360, 21361; KEGG R00137; MetaNetX MNXR95841

82. Nicotinamide-nucleotide amidase (NMNDA), EC 3.5.1.42
   H2O + NMN -> Ammonium + Nicotinate D-ribonucleotide  (cytosol)
   Genes: k141_35_184
   Rhea 12400, 12401; KEGG R02322; MetaNetX MNXR101969

83. NAD kinase (NADK), EC 2.7.1.23
   ATP + Nicotinamide adenine dinucleotide -> ADP + H+ + Nicotinamide adenine dinucleotide phosphate  (cytosol)
   Genes: k141_16_16
   Rhea 18629, 18630; KEGG R00104; MetaNetX MNXR101882

84. NAD nucleosidase (NADN), EC 3.2.2.5, 3.2.2.6, 3.5.1.-
   H2O + Nicotinamide adenine dinucleotide -> ADPribose + H+ + Nicotinamide  (cytosol)
   Rhea 16301, 16302; KEGG R00102; MetaNetX MNXR101888

85. NAD synthase (nh3) (NADS1), EC 6.3.1.5, 6.3.5.1
   ATP + Deamino-NAD+ + Ammonium -> AMP + H+ + Nicotinamide adenine dinucleotide + Diphosphate  (cytosol)
   Genes: k141_11_35 or k141_12_44
   Rhea 21188, 21189; KEGG R00189; MetaNetX MNXR101897

86. Ribosylnicotinamide kinase (RNMK), EC 2.7.1.22
   ATP + N Ribosylnicotinamide -> ADP + H+ + NMN  (cytosol)
   Rhea 14017, 14018; KEGG R02324; MetaNetX MNXR104069

87. 4-amino-2-methyl-5-phosphomethylpyrimidine synthetase (AMPMS2)
   5-amino-1-(5-phospho-D-ribosyl)imidazole + H2O + Nicotinamide adenine dinucleotide -> 4-Amino-2-methyl-5-phosphomethylpyrimidine + 2 Formate + 3 H+ + Nicotinamide adenine dinucleotide - reduced  (cytosol)
   MetaNetX MNXR142626

88. Phosphomethylpyrimidine kinase (PMPK), EC 2.7.4.7
   4-Amino-2-methyl-5-phosphomethylpyrimidine + ATP -> 2-Methyl-4-amino-5-hydroxymethylpyrimidine diphosphate + ADP  (cytosol)
   MetaNetX MNXR143305

89. Glutamyl-tRNA reductase (GLUTRR), EC 1.2.1.70
   L-Glutamyl-tRNA(Glu) + H+ + Nicotinamide adenine dinucleotide phosphate - reduced -> L-Glutamate 1-semialdehyde + Nicotinamide adenine dinucleotide phosphate + TRNA (Glu)  (cytosol)
   KEGG R04109; MetaNetX MNXR100294

90. GSEALD
   L-Glutamate 1-semialdehyde + H2O + Nicotinamide adenine dinucleotide phosphate -> L-Glutamate + 2 H+ + Nicotinamide adenine dinucleotide phosphate - reduced  (cytosol)

91. Glutamyl-tRNA synthetase (GLUTRS), EC 6.1.1.17, 6.1.1.24
   ATP + L-Glutamate + TRNA (Glu) -> AMP + L-Glutamyl-tRNA(Glu) + Diphosphate  (cytosol)
   Genes: k141_1_14 or k141_49_4
   KEGG R05578; MetaNetX MNXR100295